# Tyrosine Biosynthesis (PW327549)

Organism: Campylobacter jejuni subsp. jejuni ICDCCJ07004
Category: Metabolic
Propagated by homology from PW000806

## Summary
Tyrosine is one of the amino acid used in protein synthesis. The tyrosine biosynthesis pathways is connected with the chorismate biosynthesis pathway. Chorismate biosynthesis produce the chorismate, which can further be converted to prephenate by T-protein. Combined with cofactor, NAD, prephenate has been further converted to 4-Hydroxyphenylpyruvic acid by T-protein with generated NADH and carbon dioxide. Tyrosine aminotransferase catalyzes 4-Hydroxyphenylpyruvic acid to tyrosine, and also converts glutamic acid to oxoglutaric acid. Tyrosine will be further catalyzed into various molecules such as 2-iminoacetate, p-Cresol, 5'Deoxyadenosine and L-Methionine; or it will be exported from cell via the lysine exporter.